One subsystem of Acaryochloris_sp__CCMEE_5410_SEED_model (sandialabs/RetSynth), a genome-scale metabolic model of Acaryochloris sp. CCMEE 5410: 8 reactions and 7 genes.
The model file names no subsystems; reactions are grouped by the subsystem or pathway that their identifiers have in BiGG, VMH, KEGG or MetaCyc, so a group may be only a fragment of its pathway.

reaction | equation | compartment | EC | gene rule | PMID
Isocitrate:NADP+ oxidoreductase (decarboxylating) | NADP + Isocitrate ⇌ H+ + Oxalosuccinate + NADPH | cytosol_0 | 1.1.1.42 | kb|g.735.peg.2426 | -
Oxalosuccinate:NADP+ oxidoreductase (decarboxylating) | H+ + Oxalosuccinate → CO2 + 2-Oxoglutarate | cytosol_0 | 1.1.1.42 | kb|g.735.peg.2426 | -
(S)-malate:NAD+ oxidoreductase | L-Malate + NAD ⇌ H+ + Oxaloacetate + NADH | cytosol_0 | 1.1.1.37 | kb|g.735.peg.4455 | -
Citrate oxaloacetate-lyase ((pro-3S)-CH2COO- -> acetyl-CoA) | Oxaloacetate + H2O + Acetyl-CoA → Citrate + H+ + CoA | cytosol_0 | 2.3.3.1 | kb|g.735.peg.97 or kb|g.735.peg.2054 | -
citrate hydro-lyase | Citrate ⇌ cis-Aconitate + H2O | cytosol_0 | 4.2.1.3 | kb|g.735.peg.3373 | -
isocitrate hydro-lyase | Isocitrate ⇌ cis-Aconitate + H2O | cytosol_0 | 4.2.1.3 | kb|g.735.peg.3373 | -
Isocitrate:NAD+ oxidoreductase (decarboxylating) | NAD + Isocitrate → CO2 + NADH + 2-Oxoglutarate | cytosol_0 | 1.1.1.286 | kb|g.735.peg.2447 | -
(S)-Malate hydro-lyase | L-Malate ⇌ H2O + Fumarate | cytosol_0 | 4.2.1.2 | kb|g.735.peg.3271 | -

Genes: kb|g.735.peg.2426, kb|g.735.peg.4455, kb|g.735.peg.3373, kb|g.735.peg.2447, kb|g.735.peg.3271, kb|g.735.peg.97, kb|g.735.peg.2054

Subsystem: Citrate cycle (TCA cycle)